phaeogem Phytophthora infestans: Arg/N-end rule pathway (eukaryotic)
Organism: Phytophthora infestans
13 reactions and 14 genes.

1. RXN-17850
   an N-terminal-L-methionyl-L-asparaginyl-[protein] + acetyl-CoA => an N-terminal-Nα-acetyl-L-methionyl-L-asparaginyl-[protein] + CoA + H+  (cytosol)
   Genes: PITG_16695T0

2. RXN-17892
   an N-terminal-Nα-acetyl-L-methionyl-L-asparaginyl-[protein] + H2O => an N-terminal L-asparaginyl-[protein] + N-acetyl-L-methionine  (cytosol)
   Genes: PITG_07354T0

3. RXN-17851
   an N-terminal-L-methionyl-L-glutaminyl-[protein] + acetyl-CoA => an N-terminal Nα-acetyl-L-methionyl-L-glutaminyl-[protein] + CoA + H+  (cytosol)
   Genes: PITG_16695T0

4. RXN-17893
   an N-terminal Nα-acetyl-L-methionyl-L-glutaminyl-[protein] + H2O => an N-terminal L-glutaminyl-[protein] + N-acetyl-L-methionine  (cytosol)
   Genes: PITG_07354T0

5. RXN-17879
   an N-terminal L-glutaminyl-[protein] + H2O => an N-terminal L-glutamyl-[protein] + ammonium  (cytosol)
   Genes: PITG_17289T0

6. RXN-17888
   an L-arginyl-[tRNAArg] + an N-terminal L-glutamyl-[protein] => a tRNAArg + an N-terminal L-arginiyl-L-glutamyl-[protein] + H+  (cytosol)
   Genes: (PITG_07021T0) or (PITG_07011T0) or (PITG_06942T0)

7. RXN-17874
   an N-terminal-L-methionyl-L-cysteinyl-[protein] + H2O => an N-terminal L-cysteinyl-[protein] + L-methionine  (cytosol)
   Genes: (PITG_12220T0 and PITG_12211T0) or (PITG_13658T0) or (PITG_09504T0) or (PITG_13014T0) or (PITG_13399T0) or (PITG_00350T0) or (PITG_01693T0)

8. RXN-17881
   an N-terminal L-cysteinyl-[protein] + hydrogen peroxide => an N-terminal 3-sulfeno-L-alanyl-[protein] + H2O  (cytosol)

9. RXN-17882
   an N-terminal 3-sulfeno-L-alanyl-[protein] + hydrogen peroxide => an N-terminal 3-sulfino-L-alanyl-[protein] + H2O  (cytosol)

10. RXN-17883
   an N-terminal 3-sulfino-L-alanyl-[protein] + hydrogen peroxide => an N-terminal 3-sulfo-L-alanyl-[protein] + H2O + H+  (cytosol)

11. RXN-17891
   an L-arginyl-[tRNAArg] + an N-terminal 3-sulfo-L-alanyl-[protein] => a tRNAArg + an N-terminal L-arginiyl-3-sulfo-L-alanyl-[protein] + H+  (cytosol)
   Genes: (PITG_07021T0) or (PITG_07011T0) or (PITG_06942T0)

12. RXN-17890
   an L-arginyl-[tRNAArg] + an N-terminal 3-sulfino-L-alanyl-[protein] => an N-terminal L-arginiyl-3-sulfino-L-alanyl-[protein] + H+ + a tRNAArg  (cytosol)
   Genes: (PITG_07021T0) or (PITG_07011T0) or (PITG_06942T0)

13. RXN-17889
   an L-arginyl-[tRNAArg] + an N-terminal L-aspartyl-[protein] => a tRNAArg + an N-terminal L-arginiyl-L-aspartyl-[protein] + H+  (cytosol)
   Genes: (PITG_07021T0) or (PITG_07011T0) or (PITG_06942T0)